One subsystem of gly_ana (SBRG/MetPath), a genome-scale metabolic model of Escherichia coli str. K-12 substr. MG1655: 195 reactions and 178 genes.

1. 3-hydroxycinnamate hydroxylase, EC 1.14.13.127
   3-hydroxycinnamic acid + H+ + NADH + O2 -> 2,3-dihydroxicinnamic acid + H2O + NAD+  (cytosol)
   Genes: mhpA [b0347]

2. 2,3-dihydroxycinnamate 1,2-dioxygenase, EC 1.13.11.16
   2,3-dihydroxicinnamic acid + O2 -> H+ + 2-hydroxy-6-ketononatrienedioate  (cytosol)
   Genes: mhpB [b0348]

3. 2-hydroxy-6-ketononotrienedioate hydrolase, EC 3.7.1.14
   H2O + 2-hydroxy-6-ketononatrienedioate -> Fumarate + H+ + 2-Oxopent-4-enoate  (cytosol)
   Genes: mhpC [b0349]

4. 2-oxopent-4-enoate hydratase, EC 4.2.1.80
   H2O + 2-Oxopent-4-enoate -> 4-Hydroxy-2-oxopentanoate  (cytosol)
   Genes: mhpD [b0350]

5. 4-hydroxy-2-oxopentanoate aldolase, EC 4.1.2, 4.1.2.n4, 4.1.3.39
   4-Hydroxy-2-oxopentanoate -> Acetaldehyde + Pyruvate  (cytosol)
   Genes: mhpE [b0352]

6. Aldehyde dehydrogenase (acetaldehyde, NAD), EC 1.2.1.3, 1.2.1.5
   Acetaldehyde + H2O + NAD+ -> Acetate + 2 H+ + NADH  (cytosol)
   Genes: puuC [b1300]

7. Aldehyde dehydrogenase (acetaldehyde, NADP), EC 1.2.1.-, 1.2.1.4, 1.2.1.5
   Acetaldehyde + H2O + NADP+ -> Acetate + 2 H+ + NADPH  (cytosol)
   Genes: aldB [b3588]

8. 2-dehydro-3-deoxy-6-phosphogalactonate aldolase, EC 4.1.2.21, 4.1.2.55
   2-Dehydro-3-deoxy-D-galactonate 6-phosphate <-> Glyceraldehyde 3-phosphate + Pyruvate  (cytosol)
   Genes: dgoA [b4477]

9. Tagatose-bisphosphate aldolase, EC 4.1.2.40
   D-Tagatose 1,6-biphosphate <-> Dihydroxyacetone phosphate + Glyceraldehyde 3-phosphate  (cytosol)
   Genes: (kbaZ [b3132] and kbaY [b3137]) or (gatZ [b2095] and gatY [b2096])

10. L-fuculose 1-phosphate aldolase, EC 4.1.2.17
   L-Fuculose 1-phosphate <-> Dihydroxyacetone phosphate + L-Lactaldehyde  (cytosol)
   Genes: ygbL [b2738] or fucA [b2800]

11. Glycerol-3-phosphate dehydrogenase (NADP), EC 1.1.1.94
   Glycerol 3-phosphate + NADP+ <-> Dihydroxyacetone phosphate + H+ + NADPH  (cytosol)
   Genes: gpsA [b3608]

12. Rhamnulose-1-phosphate aldolase, EC 4.1.2.19
   L-Rhamnulose 1-phosphate <-> Dihydroxyacetone phosphate + L-Lactaldehyde  (cytosol)
   Genes: rhaD [b3902]

13. Lactaldehyde dehydrogenase, EC 1.2.1.22
   H2O + L-Lactaldehyde + NAD+ -> 2 H+ + L-Lactate + NADH  (cytosol)
   Genes: aldA [b1415]

14. Lacaldehyde reductase (S-propane-1,2-diol forming), EC 1.1.1.77
   H+ + L-Lactaldehyde + NADH <-> (S)-Propane-1,2-diol + NAD+  (cytosol)
   Genes: fucO [b2799]

15. Methylisocitrate lyase, EC 4.1.3.30
   Methylisocitrate <-> Pyruvate + Succinate  (cytosol)
   Genes: prpB [b0331]

16. Propanoyl-CoA: succinate CoA-transferase, EC 2.8.3.1
   Propanoyl-CoA + Succinate -> Propionate (n-C3:0) + Succinyl-CoA  (cytosol)
   Genes: scpC [b2920]

17. Acetate-CoA ligase (ADP-forming), EC 6.2.1.13
   ATP + CoA + Propionate (n-C3:0) -> ADP + Phosphate + Propanoyl-CoA  (cytosol)
   Genes: acs [b4069]

18. 2-methylcitrate synthase, EC 2.3.3.5
   H2O + Oxaloacetate + Propanoyl-CoA -> 2-Methylcitrate + CoA + H+  (cytosol)
   Genes: prpC [b0333]

19. 2-methylcitrate dehydratase, EC 4.2.1.79
   2-Methylcitrate -> Cis-2-Methylaconitate + H2O  (cytosol)
   Genes: prpD [b0334]

20. 2-methylisocitrate dehydratase, EC 4.2.1.99
   Cis-2-Methylaconitate + H2O <-> Methylisocitrate  (cytosol)
   Genes: acnB [b0118]

21. Phosphate acetyltransferase, EC 2.3.1.222, 2.3.1.8
   Phosphate + Propanoyl-CoA -> CoA + Propanoyl phosphate  (cytosol)
   Genes: pta [b2297]

22. Propionate kinase, EC 2.7.2.15
   ADP + Propanoyl phosphate <-> ATP + Propionate (n-C3:0)  (cytosol)
   Genes: tdcD [b3115]

23. Methylmalonyl-CoA mutase
   Succinyl-CoA -> (S)-Methylmalonyl-CoA  (cytosol)
   Genes: scpA [b2917]

24. Methylmalonyl-CoA decarboxylase, EC 4.1.1.41, 4.1.1.9
   H+ + (S)-Methylmalonyl-CoA -> CO2 + Propanoyl-CoA  (cytosol)
   Genes: scpB [b2919]

25. 3-(3-hydroxy-phenyl)propionate hydroxylase, EC 1.14.13.127
   3-(3-hydroxy-phenyl)propionate + H+ + NADH + O2 -> 3-(2,3-Dihydroxyphenyl)propanoate + H2O + NAD+  (cytosol)
   Genes: mhpA [b0347]

26. 2,3-dihydroxypheylpropionate 1,2-dioxygenase, EC 1.13.11.16
   3-(2,3-Dihydroxyphenyl)propanoate + O2 -> H+ + 2-Hydroxy-6-oxonona-2,4-diene-1,9-dioate  (cytosol)
   Genes: mhpB [b0348]

27. 2-hydroxy-6-ketonona-2,4-dienedioic acid hydrolase, EC 3.7.1.14
   H2O + 2-Hydroxy-6-oxonona-2,4-diene-1,9-dioate -> H+ + 2-Oxopent-4-enoate + Succinate  (cytosol)
   Genes: mhpC [b0349]

28. Arabinose-5-phosphate isomerase, EC 5.3.1.13
   D-Ribulose 5-phosphate <-> D-Arabinose 5-phosphate  (cytosol)
   Genes: kdsD [b3197] or gutQ [b2708]

29. Alpha-amylase
   1,4-alpha-D-glucan -> Maltohexaose  (cytosol)
   Genes: amyA [b1927]

30. Amylomaltase (maltohexaose), EC 2.4.1.25
   Maltose + Maltohexaose -> D-Glucose + Maltoheptaose  (cytosol)
   Genes: malQ [b3416]

31. D-glucose O-acetyltransferase, EC 2.3.1.79
   Acetyl-CoA + D-Glucose <-> 6-Acetyl-D-glucose + CoA  (cytosol)
   Genes: maa [b0459]

32. Xylose isomerase, EC 5.3.1.5
   D-Glucose <-> D-Fructose  (cytosol)
   Genes: xylA [b3565]

33. Hexokinase (D-fructose:ATP), EC 2.7.1.1, 2.7.1.4
   ATP + D-Fructose -> ADP + D-Fructose 6-phosphate + H+  (cytosol)
   Genes: mak [b0394]

34. Allulose 6-phosphate epimerase, EC 5.1.3, 5.1.3.-
   Allulose 6-phosphate <-> D-Fructose 6-phosphate  (cytosol)
   Genes: alsE [b4085]

35. D-fructose 6-phosphate phosphatase
   D-Fructose 6-phosphate + H2O -> D-Fructose + Phosphate  (cytosol)
   Genes: ybiV [b0822]

36. Mannitol-1-phosphate 5-dehydrogenase, EC 1.1.1.17
   D-Mannitol 1-phosphate + NAD+ <-> D-Fructose 6-phosphate + H+ + NADH  (cytosol)
   Genes: mtlD [b3600]

37. Mannose-6-phosphate isomerase, EC 5.3.1.8
   D-Mannose 6-phosphate <-> D-Fructose 6-phosphate  (cytosol)
   Genes: manA [b1613]

38. Sorbitol-6-phosphate dehydrogenase, EC 1.1.1.140
   NAD+ + D-Sorbitol 6-phosphate <-> D-Fructose 6-phosphate + H+ + NADH  (cytosol)
   Genes: srlD [b2705]

39. Maltodextrin glucosidase (maltoheptaose), EC 3.2.1.20
   H2O + Maltoheptaose -> D-Glucose + Maltohexaose  (cytosol)
   Genes: malZ [b0403]

40. Maltodextrin glucosidase (maltohexaose), EC 3.2.1.20
   H2O + Maltohexaose -> D-Glucose + Maltopentaose  (cytosol)
   Genes: malZ [b0403]

41. Amylomaltase (maltopentaose), EC 2.4.1.25
   Maltose + Maltopentaose -> D-Glucose + Maltohexaose  (cytosol)
   Genes: malQ [b3416]

42. Maltodextrin phosphorylase (maltohexaose), EC 2.4.1.1
   Maltohexaose + Phosphate <-> D-Glucose 1-phosphate + Maltopentaose  (cytosol)
   Genes: malP [b3417]

43. Maltodextrin phosphorylase (maltopentaose), EC 2.4.1.1
   Maltopentaose + Phosphate <-> D-Glucose 1-phosphate + Maltotetraose  (cytosol)
   Genes: malP [b3417]

44. Maltodextrin phosphorylase (maltoheptaose), EC 2.4.1.1
   Maltoheptaose + Phosphate <-> D-Glucose 1-phosphate + Maltohexaose  (cytosol)
   Genes: malP [b3417]

45. Phosphoglucomutase, EC 5.4.2.2, 5.4.2.5, 5.4.2.8
   D-Glucose 1-phosphate <-> D-Glucose 6-phosphate  (cytosol)
   Genes: yqaB [b2690] or pgm [b0688]

46. Fructoselysine phosphate deglycase
   Fructoselysine Phosphate + H2O <-> D-Glucose 6-phosphate + L-Lysine  (cytosol)
   Genes: frlB [b3371]

47. Alpha,alpha-trehalose-phosphate synthase (UDP-forming), EC 2.4.1.15
   D-Glucose 6-phosphate + UDPglucose -> H+ + Alpha,alpha'-Trehalose 6-phosphate + UDP  (cytosol)
   Genes: otsA [b1896]

48. Trehalose-6-phosphate hydrolase, EC 3.2.1.122, 3.2.1.93
   H2O + Alpha,alpha'-Trehalose 6-phosphate -> D-Glucose 6-phosphate + D-Glucose  (cytosol)
   Genes: treC [b4239]

49. Trehalose-phosphatase, EC 3.1.3.12
   H2O + Alpha,alpha'-Trehalose 6-phosphate -> Phosphate + Trehalose  (cytosol)
   Genes: otsB [b1897]

50. Alpha,alpha-trehalase, EC 3.2.1.28
   H2O + Trehalose -> 2 D-Glucose  (cytosol)
   Genes: treF [b3519]

51. UDPglucose--hexose-1-phosphate uridylyltransferase, EC 2.7.7.12
   Alpha-D-Galactose 1-phosphate + UDPglucose <-> D-Glucose 1-phosphate + UDPgalactose  (cytosol)
   Genes: galT [b0758]

52. UDPglucose 4-epimerase, EC 5.1.3.2
   UDPglucose <-> UDPgalactose  (cytosol)
   Genes: galE [b0759]

53. Amylomaltase (maltotetraose), EC 2.4.1.25
   Maltose + Maltotetraose -> D-Glucose + Maltopentaose  (cytosol)
   Genes: malQ [b3416]

54. Maltodextrin glucosidase (maltopentaose), EC 3.2.1.20, 3.2.1.74
   H2O + Maltopentaose -> D-Glucose + Maltotetraose  (cytosol)
   Genes: malZ [b0403]

55. Maltodextrin glucosidase (maltotetraose)
   H2O + Maltotetraose -> D-Glucose + Maltotriose  (cytosol)
   Genes: malZ [b0403]

56. Amylomaltase (maltotriose), EC 2.4.1.25
   Maltose + Maltotriose -> D-Glucose + Maltotetraose  (cytosol)
   Genes: malQ [b3416]

57. Maltodextrin glucosidase (maltotriose), EC 3.2.1.20
   H2O + Maltotriose -> D-Glucose + Maltose  (cytosol)
   Genes: malZ [b0403]

58. Maltose O-acetyltransferase, EC 2.3.1.79
   Acetyl-CoA + Maltose <-> Acetyl-maltose + CoA  (cytosol)
   Genes: maa [b0459]

59. Alpha-amylase (periplasm)
   1,4-alpha-D-glucan -> Maltohexaose  (periplasm)
   Genes: malS [b3571]

60. Arbutin 6-phosphate glucohydrolase, EC 3.2.1.86
   Arbutin 6-phosphate + H2O -> D-Glucose 6-phosphate + Hydroquinone  (cytosol)
   Genes: bglA [b2901]

61. N-acetylmuramate 6-phosphate hydrolase, EC 4.2.1.126
   N-acetylmuramate 6-phosphate + H2O -> N-Acetyl-D-glucosamine 6-phosphate + D-Lactate  (cytosol)
   Genes: murQ [b2428]

62. N-acetylglucosamine-6-phosphate deacetylase, EC 3.5.1.25
   N-Acetyl-D-glucosamine 6-phosphate + H2O -> Acetate + D-Glucosamine 6-phosphate  (cytosol)
   Genes: nagA [b0677]

63. Glucosamine-6-phosphate deaminase, EC 3.5.99.6
   D-Glucosamine 6-phosphate + H2O -> D-Fructose 6-phosphate + Ammonium  (cytosol)
   Genes: nagB [b0678]

64. N-acetylmannosamine 6-phosphate epimerase, EC 5.1.3.9
   N-Acetyl-D-mannosamine 6-phosphate <-> N-Acetyl-D-glucosamine 6-phosphate  (cytosol)
   Genes: nanE [b3223]

65. N-Acetylneuraminate lyase, EC 4.1.3.3
   N-Acetylneuraminate -> N-Acetyl-D-mannosamine + Pyruvate  (cytosol)
   Genes: nanA [b3225]

66. N-acetyl-D-mannosamine kinase, EC 2.7.1.60
   N-Acetyl-D-mannosamine + ATP -> N-Acetyl-D-mannosamine 6-phosphate + ADP + H+  (cytosol)
   Genes: nanK [b3222]

67. Adenosine hydrolase, EC 3.2.2.1, 3.2.2.7, 3.2.2.8
   Adenosine + H2O -> Adenine + D-Ribose  (cytosol)
   Genes: rihC [b0030]

68. Ribokinase, EC 2.7.1.15
   ATP + D-Ribose -> ADP + H+ + Alpha-D-Ribose 5-phosphate  (cytosol)
   Genes: rbsK [b3752]

69. Phosphopentomutase, EC 5.4.2, 5.4.2.2, 5.4.2.7
   Alpha-D-Ribose 1-phosphate <-> Alpha-D-Ribose 5-phosphate  (cytosol)
   Genes: yhfW [b3380] or deoB [b4383]

70. Ribose 5-phosphate phosphatase
   H2O + Alpha-D-Ribose 5-phosphate -> Phosphate + D-Ribose  (cytosol)
   Genes: ybiV [b0822]

71. Alcohol dehydrogenase (glycerol), EC 1.1.1.21, 1.1.1.72
   D-Glyceraldehyde + H+ + NADH <-> Glycerol + NAD+  (cytosol)
   Genes: frmA [b0356]

72. Glycerol dehydrogenase, EC 1.1.1.6
   Glycerol + NAD+ -> Dihydroxyacetone + H+ + NADH  (cytosol)
   Genes: gldA [b3945]

73. Dihydroxyacetone phosphotransferase, EC 2.7.1.121
   Dihydroxyacetone + Phosphoenolpyruvate -> Dihydroxyacetone phosphate + Pyruvate  (cytosol)
   Genes: dhaK [b1200] and dhaL [b1199] and dhaM [b1198] and ptsH [b2415] and ptsI [b2416]

74. Glycerol kinase, EC 2.7.1.30
   ATP + Glycerol -> ADP + Glycerol 3-phosphate + H+  (cytosol)
   Genes: glpK [b3926]

75. Glycerol-3-phosphatase, EC 3.1.3.2, 3.1.3.21
   Glycerol 3-phosphate + H2O -> Glycerol + Phosphate  (cytosol)
   Genes: ybiV [b0822]

76. Aldehyde dehydrogenase (phenylacetaldehyde, NAD), EC 1.2.1.39, 1.2.1.5
   H2O + NAD+ + Phenylacetaldehyde <-> 2 H+ + NADH + Phenylacetic acid  (cytosol)
   Genes: feaB [b1385]

77. Phenylacetate-CoA ligase, EC 6.2.1.30
   ATP + CoA + Phenylacetic acid -> AMP + Phenylacetyl-CoA + Diphosphate  (cytosol)
   Genes: paaK [b1398]

78. Ring 1,2-phenylacetyl-CoA epoxidase (NADPH)
   H+ + NADPH + O2 + Phenylacetyl-CoA -> H2O + NADP+ + Ring 1,2-epoxyphenylacetyl-CoA  (cytosol)
   Genes: paaA [b1388] and paaB [b1389] and paaC [b1390] and paaD [b1391] and paaE [b1392]

79. Ring 1,2-epoxyphenylacetyl-CoA isomerase (oxepin-CoA forming)
   Ring 1,2-epoxyphenylacetyl-CoA <-> 2-oxepin-2(3H)-ylideneacetyl-CoA  (cytosol)
   Genes: paaG [b1394]

80. Oxepin-CoA hydrolase/ 3-oxo-5,6-dehydrosuberyl-CoA semialdehyde dehydrogenase (NADP+)
   2-oxepin-2(3H)-ylideneacetyl-CoA + 2 H2O + NADP+ -> 3-oxo-5,6-dehydrosuberyl-CoA + 2 H+ + NADPH  (cytosol)
   Genes: paaZ [b1387]

81. 3-oxo-5,6-dehydrosuberyl-CoA thiolase, EC 2.3.1.223
   3-oxo-5,6-dehydrosuberyl-CoA + CoA -> 2,3-dehydroadipyl-CoA + Acetyl-CoA  (cytosol)
   Genes: paaG [b1394] and paaJ [b1397]

82. 2,3-dehydroadipyl-CoA hydratase, EC 4.2.1.17
   2,3-dehydroadipyl-CoA + H2O <-> (3S)-3-Hydroxyadipyl-CoA  (cytosol)
   Genes: paaF [b1393]

83. 3-hydroxyadipyl-CoA dehydrogenase (NAD+), EC 1.1.1.157, 1.1.1.35
   (3S)-3-Hydroxyadipyl-CoA + NAD+ <-> H+ + NADH + 3-Oxoadipyl-CoA  (cytosol)
   Genes: paaH [b1395]

84. 3-oxoadipyl-CoA thiolase, EC 2.3.1.16, 2.3.1.174
   CoA + 3-Oxoadipyl-CoA -> Acetyl-CoA + Succinyl-CoA  (cytosol)
   Genes: paaJ [b1397]

85. Acetyl-CoA:acetoacetyl-CoA transferase, EC 2.8.3.8, 2.8.3.9
   Acetoacetate + Acetyl-CoA -> Acetoacetyl-CoA + Acetate  (cytosol)
   Genes: atoD [b2221] and atoA [b2222]

86. Acetyl-CoA:butyrate-CoA transferase, EC 2.8.3.8
   Acetyl-CoA + Butyrate (n-C4:0) -> Acetate + Butanoyl-CoA  (cytosol)
   Genes: atoD [b2221] and atoA [b2222]

87. Acetyl-CoA:hexanoate-CoA transferase, EC 2.8.3.8
   Acetyl-CoA + Hexanoate (n-C6:0) -> Acetate + Hexanoyl-CoA (n-C6:0CoA)  (cytosol)
   Genes: atoD [b2221] and atoA [b2222]

88. Aldehyde dehydrogenase (propanal, NADP)
   H2O + NADP+ + Propanal -> 2 H+ + NADPH + Propionate (n-C3:0)  (cytosol)
   Genes: aldB [b3588]

89. Aldehyde dehydrogenase (butanal, NAD)
   Butanal + H2O + NAD+ -> Butyrate (n-C4:0) + 2 H+ + NADH  (cytosol)

90. Allose kinase, EC 2.7.1.55
   D-Allose + ATP -> ADP + D-Allose 6-phosphate + H+  (cytosol)
   Genes: alsK [b4084]

91. Allose 6-phosphate isomerase, EC 5.3.1.6
   D-Allose 6-phosphate <-> Allulose 6-phosphate  (cytosol)
   Genes: rpiB [b4090]

92. Allantoate amidohydrolase, EC 3.5.3.9
   Allantoate + 2 H+ + 2 H2O -> CO2 + 2 Ammonium + (-)-Ureidoglycolate  (cytosol)
   Genes: allC [b0516]

93. Ureidoglycolate dehydrogenase, EC 1.1.1.154, 1.1.1.350
   NAD+ + (-)-Ureidoglycolate -> H+ + NADH + Oxalureate  (cytosol)
   Genes: allD [b0517]

94. Altronate hydrolase, EC 4.2.1.7
   D-Altronate -> 2-Dehydro-3-deoxy-D-gluconate + H2O  (cytosol)
   Genes: uxaA [b3091]

95. 2-dehydro-3-deoxygluconokinase, EC 2.7.1.178, 2.7.1.45
   2-Dehydro-3-deoxy-D-gluconate + ATP -> 2-Dehydro-3-deoxy-D-gluconate 6-phosphate + ADP + H+  (cytosol)
   Genes: kdgK [b3526]

96. L-arabinose isomerase, EC 5.3.1.4, 5.3.1.5
   L-Arabinose <-> L-Ribulose  (cytosol)
   Genes: araA [b0062]

97. L-ribulokinase (L-ribulose), EC 2.7.1.16
   ATP + L-Ribulose -> ADP + H+ + L-Ribulose 5-phosphate  (cytosol)
   Genes: araB [b0063]

98. L-ribulose-phosphate 4-epimerase, EC 5.1.3.4
   L-Ribulose 5-phosphate <-> D-Xylulose 5-phosphate  (cytosol)
   Genes: ulaF [b4198] or sgbE [b3583] or araD [b0061]

99. L-ascorbate 6-phosphate lactonase, EC 3.1.1, 3.1.1.-
   L-ascorbate-6-phosphate + H2O -> 3-keto-L-gulonate-6-phosphate + H+  (cytosol)
   Genes: ulaG [b4192]

100. 3-keto-L-gulonate 6-phosphate decarboxylase, EC 4.1.1.85
   3-keto-L-gulonate-6-phosphate + H+ -> CO2 + L-Xylulose 5-phosphate  (cytosol)
   Genes: ulaD [b4196] or sgbH [b3581]

101. L-xylulose 5-phosphate 3-epimerase, EC 5.-.-.-, 5.1.3.22
   L-Xylulose 5-phosphate -> L-Ribulose 5-phosphate  (cytosol)
   Genes: ulaE [b4197]

102. Cinnamate dioxygenase, EC 1.14.12.19
   Trans-Cinnamate + H+ + NADH + O2 -> Cis-3-(3-carboxyethenyl)-3,5-cyclohexadiene-1,2-diol + NAD+  (cytosol)
   Genes: hcaE [b2538] and hcaF [b2539] and hcaC [b2540] and hcaD [b2542]

103. 2,3-dihydroxycinnamate dehydrogenase, EC 1.3.1.87
   Cis-3-(3-carboxyethenyl)-3,5-cyclohexadiene-1,2-diol + NAD+ -> 2,3-dihydroxicinnamic acid + H+ + NADH  (cytosol)
   Genes: hcaB [b2541]

104. Cytidine hydrolase, EC 3.2.2.3, 3.2.2.8
   Cytidine + H2O -> Cytosine + D-Ribose  (cytosol)
   Genes: rihB [b2162] or rihA [b0651] or rihC [b0030]

105. 2,3-diaminopropionate amonnia lyase, EC 4.3.1.15
   2,3-diaminopropionate + H2O -> 2 Ammonium + Pyruvate  (cytosol)
   Genes: ygeX [b2871]

106. Diacetylchitobiose-6-phosphate hydrolase
   Diacetylchitobiose-6-phosphate + H2O -> N-Acetyl-D-glucosamine + N-Acetyl-D-glucosamine 6-phosphate  (cytosol)
   Genes: chbF [b1734]

107. Dihydropteridine reductase, EC 1.5.1.34
   6,7-Dihydropteridine + 3 H+ + NADPH -> NADP+ + 5,6,7,8-tetrahydropteridine  (cytosol)
   Genes: nfsB [b0578] Closed in the default model.

108. Dihydropteridine reductase (NADH), EC 1.5.1.34
   6,7-Dihydropteridine + 3 H+ + NADH -> NAD+ + 5,6,7,8-tetrahydropteridine  (cytosol)
   Genes: nfsB [b0578] Closed in the default model.

109. 2,5-diketo-D-gluconate reductase
   2,5-diketo-D-gluconate + H+ + NADPH -> 2-Dehydro-L-gulonate + NADP+  (cytosol)
   Genes: dkgB [b0207] or dkgA [b3012]

110. 2-Dehydro-L-gulonate reductase to gluconate (NADH)
   2-Dehydro-L-gulonate + H+ + NADH -> D-Gluconate + NAD+  (cytosol)
   Genes: ghrB [b3553]

111. 5-dehydro-D-gluconate reductase, EC 1.1.1, 1.1.1.69
   5-Dehydro-D-gluconate + H+ + NADPH <-> D-Gluconate + NADP+  (cytosol)
   Genes: idnO [b4266]

112. Gluconokinase, EC 2.7.1.12
   ATP + D-Gluconate -> 6-Phospho-D-gluconate + ADP + H+  (cytosol)
   Genes: idnK [b4268] or gntK [b3437]

113. 2-Dehydro-L-gulonate reductase to gluconate (NADPH)
   2-Dehydro-L-gulonate + H+ + NADPH -> D-Gluconate + NADP+  (cytosol)
   Genes: ghrB [b3553]

114. 2-dehydro-L-gulonate reductase (NADH)
   2-Dehydro-L-gulonate + H+ + NADH -> L-Idonate + NAD+  (cytosol)
   Genes: ghrB [b3553]

115. L-idonate 5-dehydrogenase, EC 1.1.1.264, 1.1.1.366
   5-Dehydro-D-gluconate + H+ + NADH <-> L-Idonate + NAD+  (cytosol)
   Genes: idnD [b4267]

116. 2-dehydro-L-gulonate reductase (NADPH)
   2-Dehydro-L-gulonate + H+ + NADPH -> L-Idonate + NADP+  (cytosol)
   Genes: ghrB [b3553]

117. 2,5-diketo-D-gluconate reductase (NADH)
   2,5-diketo-D-gluconate + H+ + NADH -> 5-Dehydro-D-gluconate + NAD+  (cytosol)
   Genes: ghrB [b3553]

118. L-indonate 5-dehydrogenase (NADP), EC 1.1.1.264
   5-Dehydro-D-gluconate + H+ + NADPH -> L-Idonate + NADP+  (cytosol)
   Genes: idnD [b4267]

119. 2,5-diketo-D-gluconate reductase (NADPH), EC 1.1.1, 1.1.1.215
   2,5-diketo-D-gluconate + H+ + NADPH -> 5-Dehydro-D-gluconate + NADP+  (cytosol)
   Genes: ghrB [b3553]

120. 2,3 dioxo-L-gulonate reductase, EC 1.1.1.130
   2,3-Dioxo-L-gulonate + H+ + NADH -> 3-Dehydro-L-gulonate + NAD+  (cytosol)
   Genes: yiaK [b3575]

121. 3-keto-L-gulonate kinase, EC 2.7.1.53
   3-Dehydro-L-gulonate + ATP -> 3-keto-L-gulonate-6-phosphate + ADP + H+  (cytosol)
   Genes: lyxK [b3580]

122. D(-)-tartrate dehydratase, EC 4.2.1.81
   D-tartrate -> H2O + Oxaloacetate  (cytosol)
   Genes: fumB [b4122]

123. L-fucose isomerase, EC 5.3.1.3
   L-Fucose <-> L-fuculose  (cytosol)
   Genes: fucI [b2802]

124. L-fuculokinase, EC 2.7.1.51
   ATP + L-fuculose -> ADP + L-Fuculose 1-phosphate + H+  (cytosol)
   Genes: fucK [b2803]

125. Beta-fructofuranosidase, EC 3.2.1.26
   H2O + Sucrose 6-phosphate -> D-Fructose + D-Glucose 6-phosphate  (cytosol)

126. Fructose-1-phosphate kinase, EC 2.7.1.56
   ATP + D-Fructose 1-phosphate -> ADP + D-Fructose 1,6-bisphosphate + H+  (cytosol)
   Genes: fruK [b2168]

127. Fructoselysine 3-epimerase
   Psicoselysine <-> Fructoselysine  (cytosol)
   Genes: frlC [b4474]

128. Fructoselysine Kinase
   ATP + Fructoselysine -> ADP + Fructoselysine Phosphate + H+  (cytosol)
   Genes: frlD [b3374]

129. Glycerol-2-phosphate phosphatase, EC 3.1.3.19
   Glycerol 2-phosphate + H2O -> Glycerol + Phosphate  (cytosol)
   Genes: suhB [b2533]

130. Glycerol 2-phosphate phosphatase (periplasmic), EC 3.1.3.19
   Glycerol 2-phosphate + H2O -> Glycerol + Phosphate  (periplasm)
   Genes: aphA [b4055]

131. Galactarate dehydratase, EC 4.2.1.42
   D-Galactarate -> 5-Dehydro-4-deoxy-D-glucarate + H2O  (cytosol)
   Genes: garD [b3128]

132. 5-dehydro-4-deoxyglucarate aldolase, EC 4.1.2.20
   5-Dehydro-4-deoxy-D-glucarate -> 2-Hydroxy-3-oxopropanoate + Pyruvate  (cytosol)
   Genes: garL [b3126]

133. Hydroxypyruvate isomerase, EC 5.3.1.22
   Hydroxypyruvate <-> 2-Hydroxy-3-oxopropanoate  (cytosol)
   Genes: hyi [b0508]

134. Tartronate semialdehyde reductase, EC 1.1.1, 1.1.1.60
   2-Hydroxy-3-oxopropanoate + H+ + NADH <-> (R)-Glycerate + NAD+  (cytosol)
   Genes: glxR [b0509] or garR [b3125]

135. L-galactonate oxidoreductase, EC 1.1.1.
   L-Galactonate + NAD+ -> H+ + NADH + D-Tagaturonate  (cytosol)
   Genes: lgoD [b4358]

136. Glucuronate isomerase (D-galacturonate), EC 5.3.1.12
   D-Galacturonate <-> D-Tagaturonate  (cytosol)
   Genes: uxaC [b3092]

137. Tagaturonate reductase, EC 1.1.1.58
   D-Altronate + NAD+ <-> H+ + NADH + D-Tagaturonate  (cytosol)
   Genes: uxaB [b1521]

138. Galactonate dehydratase, EC 4.2.1.140, 4.2.1.6
   D-Galactonate -> 2-Dehydro-3-deoxy-D-galactonate + H2O  (cytosol)
   Genes: dgoD [b4478]

139. 2-dehydro-3-deoxygalactonokinase, EC 2.7.1.178, 2.7.1.58
   2-Dehydro-3-deoxy-D-galactonate + ATP -> 2-Dehydro-3-deoxy-D-galactonate 6-phosphate + ADP + H+  (cytosol)
   Genes: dgoK [b3693]

140. Aldose-1-epimerase, EC 5.1.3.3
   Beta D-Galactose -> D-Galactose  (periplasm)
   Genes: galM [b0756]

141. A-galactosidase (melibiose), EC 3.2.1.22
   H2O + Melibiose -> D-Galactose + D-Glucose  (cytosol)
   Genes: melA [b4119]

142. Galactokinase, EC 2.7.1.6
   ATP + D-Galactose <-> ADP + Alpha-D-Galactose 1-phosphate + H+  (cytosol)
   Genes: wcaK [b2045] or galK [b0757]

143. Glucarate dehydratase, EC 4.2.1.40
   D-Glucarate -> 5-Dehydro-4-deoxy-D-glucarate + H2O  (cytosol)
   Genes: gudX [b2788] or gudD [b2787]

144. Galactitol-1-phosphate dehydrogenase, EC 1.1.1.251, 1.1.1.
   Galactitol 1-phosphate + NAD+ <-> H+ + NADH + D-Tagatose 6-phosphate  (cytosol)
   Genes: gatD [b2091]

145. Phosphofructokinase, EC 2.7.1.11, 2.7.1.144, 2.7.1.56
   ATP + D-Tagatose 6-phosphate -> ADP + H+ + D-Tagatose 1,6-biphosphate  (cytosol)
   Genes: pfkA [b3916]

146. Glucuronate isomerase (D-glucuronate), EC 5.3.1.12
   D-Glucuronate <-> D-Fructuronate  (cytosol)
   Genes: uxaC [b3092]

147. Mannonate oxidoreductase, EC 1.1.1.57
   D-Mannonate + NAD+ <-> D-Fructuronate + H+ + NADH  (cytosol)
   Genes: uxuB [b4323]

148. Hydroxypyruvate reductase (NADH), EC 1.1.1.26, 1.1.1.29, 1.1.1.81
   H+ + Hydroxypyruvate + NADH -> (R)-Glycerate + NAD+  (cytosol)
   Genes: ghrA [b1033] or ghrB [b3553]

149. Hydroxypyruvate reductase (NADPH), EC 1.1.1, 1.1.1.79, 1.1.1.81
   H+ + Hydroxypyruvate + NADPH -> (R)-Glycerate + NADP+  (cytosol)
   Genes: ghrA [b1033] or ghrB [b3553]

150. B-galactosidase, EC 3.2.1.108, 3.2.1.23
   H2O + Lactose -> D-Galactose + D-Glucose  (cytosol)
   Genes: lacZ [b0344]

151. B-galactosidase, EC 3.2.1.108, 3.2.1.23
   H2O + Lactose -> D-Galactose + D-Glucose  (periplasm)
   Genes: bglX [b2132]

152. Lyxose isomerase, EC 5.3.1.-
   L-Lyxose -> L-Xylulose  (cytosol)
   Genes: rhaA [b3903]

153. L-xylulokinase, EC 2.7.1.53
   ATP + L-Xylulose -> ADP + H+ + L-Xylulose 5-phosphate  (cytosol)
   Genes: araB [b0063] or lyxK [b3580]

154. Malate decarboxylating oxidoreductase (decarboxylating), EC 1.1.1.83
   D-Malate + NAD+ -> CO2 + NADH + Pyruvate  (cytosol)
   Genes: dmlA [b1800]

155. 2-O-alpha-mannosyl-6-phosphate-D-glycerate hydrolase, EC 3.2.1.170
   H2O + 2(alpha-D-Mannosyl-6-phosphate)-D-glycerate -> (R)-Glycerate + D-Mannose 6-phosphate  (cytosol)
   Genes: mngB [b0732]

156. Mannose 6-phosphate phosphatase
   H2O + D-Mannose 6-phosphate -> D-Mannose + Phosphate  (cytosol)
   Genes: ybiV [b0822]

157. Hexokinase (D-mannose:ATP), EC 2.7.1.1, 2.7.1.7
   ATP + D-Mannose -> ADP + H+ + D-Mannose 6-phosphate  (cytosol)

158. Phosphomannomutase, EC 5.4.2.8
   D-Mannose 1-phosphate <-> D-Mannose 6-phosphate  (cytosol)
   Genes: cpsG [b2048]

159. D-mannonate hydrolyase, EC 4.2.1.8
   D-Mannonate -> 2-Dehydro-3-deoxy-D-gluconate + H2O  (cytosol)
   Genes: uxuA [b4322]

160. 2-Oxobutanoate formate lyase, EC 2.3.1, 2.3.1.54
   2-Oxobutanoate + CoA -> Formate + Propanoyl-CoA  (cytosol)
   Genes: ((pflA [b0902] and pflB [b0903]) and grcA [b2579]) or (pflA [b0902] and pflB [b0903]) or (pflA [b0902] and tdcE [b3114])

161. Formyl-CoA Transferase, EC 2.8.3.16
   Formyl-CoA + Oxalate <-> Formate + Oxalyl-CoA  (cytosol)
   Genes: frc [b2374]

162. Oxalyl-CoA decarboxylase, EC 4.1.1.8
   H+ + Oxalyl-CoA -> CO2 + Formyl-CoA  (cytosol)
   Genes: oxc [b2373]

163. Phosphoglycolate phosphatase, EC 3.1.3.18
   2-Phosphoglycolate + H2O -> Glycolate + Phosphate  (cytosol)
   Genes: gph [b3385]

164. Glycolate oxidase
   Glycolate + Ubiquinone-8 -> Glyoxylate + Ubiquinol-8  (cytosol)
   Genes: glcD [b2979] and glcF [b4467] and glcE [b4468]

165. Glycolate oxidase
   Glycolate + Menaquinone 8 -> Glyoxylate + Menaquinol 8  (cytosol)
   Genes: glcD [b2979] and glcF [b4467] and glcE [b4468]

166. Glycolate oxidase
   2-Demethylmenaquinone 8 + Glycolate -> 2-Demethylmenaquinol 8 + Glyoxylate  (cytosol)
   Genes: glcD [b2979] and glcF [b4467] and glcE [b4468]

167. Phytase (periplasm)
   6 H2O + Myo-Inositol hexakisphosphate -> Myo-Inositol + 6 Phosphate  (periplasm)
   Genes: appA [b0980]

168. Phosphopentomutase 2 (deoxyribose), EC 5.4.2.7
   2-Deoxy-D-ribose 1-phosphate <-> 2-Deoxy-D-ribose 5-phosphate  (cytosol)
   Genes: deoB [b4383]

169. Deoxyribose-phosphate aldolase, EC 4.1.2.4
   2-Deoxy-D-ribose 5-phosphate -> Acetaldehyde + Glyceraldehyde 3-phosphate  (cytosol)
   Genes: deoC [b4381]

170. Phenylpropanoate Dioxygenase, EC 1.14.12.19
   H+ + NADH + O2 + Phenylpropanoate -> Cis-3-(3-carboxyethyl)-3,5-cyclohexadiene-1,2-diol + NAD+  (cytosol)
   Genes: hcaE [b2538] and hcaF [b2539] and hcaC [b2540] and hcaD [b2542]

171. 2,3-dihydroxyphenylpropionate dehydrogenase, EC 1.3.1.87
   Cis-3-(3-carboxyethyl)-3,5-cyclohexadiene-1,2-diol + NAD+ -> 3-(2,3-Dihydroxyphenyl)propanoate + H+ + NADH  (cytosol)
   Genes: hcaB [b2541]

172. Ribose 1-phosphokinase
   ATP + Alpha-D-Ribose 1-phosphate -> ADP + H+ + D-Ribose 1,5-bisphosphate  (cytosol)

173. Ribose-1,5-bisphosphokinase, EC 2.7.4.23
   ATP + D-Ribose 1,5-bisphosphate -> ADP + 5-Phospho-alpha-D-ribose 1-diphosphate  (cytosol)
   Genes: phnN [b4094]

174. Ribose 5-phosphate phosphatase
   H2O + Alpha-D-Ribose 5-phosphate -> Phosphate + D-Ribose  (periplasm)
   Genes: aphA [b4055]

175. L-rhamnose isomerase, EC 5.3.1.14
   L-Rhamnose <-> L-Rhamnulose  (cytosol)
   Genes: rhaA [b3903]

176. Rhamnulokinase, EC 2.7.1.5
   ATP + L-Rhamnulose -> ADP + H+ + L-Rhamnulose 1-phosphate  (cytosol)
   Genes: rhaB [b3904]

177. L(+)-tartrate dehydratase, EC 4.2.1.32
   L-tartrate -> H2O + Oxaloacetate  (cytosol)
   Genes: ttdA [b3061] and ttdB [b3062]

178. Taurine dioxygenase, EC 1.14.11.17
   2-Oxoglutarate + O2 + Taurine -> Aminoacetaldehyde + CO2 + H+ + Sulfite + Succinate  (cytosol)
   Genes: tauD [b0368]

179. Alpha,alpha-trehalase (periplasm), EC 3.2.1.28
   H2O + Trehalose -> 2 D-Glucose  (periplasm)
   Genes: treA [b1197]

180. UDP-N-acetyl-D-galactosamine pyrophosphohydrolase (periplasm), EC 3.6.1.45
   H2O + UDP-N-acetyl-D-galactosamine -> N-Acetyl-D-galactosamine 1-phosphate + 2 H+ + UMP  (periplasm)
   Genes: ushA [b0480]

181. N-acetyl-D-galactosamine 1-phosphatase (periplasm), EC 3.1.3.10
   N-Acetyl-D-galactosamine 1-phosphate + H2O -> N-Acetyl-D-galactosamine + Phosphate  (periplasm)

182. UDP-N-acetyl-D-glucosamine pyrophosphohydrolase (periplasm), EC 3.6.1.45
   H2O + UDP-N-acetyl-D-glucosamine -> N-Acetyl-D-glucosamine 1-phosphate + 2 H+ + UMP  (periplasm)
   Genes: ushA [b0480]

183. N-acetyl-D-glucosamine 1-phosphatase (periplasm), EC 3.1.3.10
   N-Acetyl-D-glucosamine 1-phosphate + H2O -> N-Acetyl-D-glucosamine + Phosphate  (periplasm)

184. UDPgalactose pyrophosphohydrolase, EC 3.6.1.45
   H2O + UDPgalactose -> Alpha-D-Galactose 1-phosphate + 2 H+ + UMP  (periplasm)
   Genes: ushA [b0480]

185. D-galactose 1-phosphatase, EC 3.1.3.94
   Alpha-D-Galactose 1-phosphate + H2O -> D-Galactose + Phosphate  (periplasm)
   Genes: agp [b1002]

186. UDPglucose pyrophosphohydrolase, EC 3.6.1.45, 3.6.1.8, 3.6.1.9
   H2O + UDPglucose -> D-Glucose 1-phosphate + 2 H+ + UMP  (periplasm)
   Genes: ushA [b0480]

187. UDP-D-glucuronate pyrophosphohydrolase (periplasm)
   H2O + UDP-D-glucuronate -> D-Glucuronate 1-phosphate + 2 H+ + UMP  (periplasm)
   Genes: ushA [b0480]

188. Glucuronate 1-phosphate phosphatase (periplasm)
   D-Glucuronate 1-phosphate + H2O -> D-Glucuronate + Phosphate  (periplasm)

189. Uridine hydrolase, EC 3.2.2.3
   H2O + Uridine -> D-Ribose + Uracil  (cytosol)
   Genes: rihB [b2162] or rihA [b0651] or rihC [b0030]

190. Xylose isomerase, EC 5.3.1.5
   D-Xylose <-> D-Xylulose  (cytosol)
   Genes: xylA [b3565]

191. Xylulokinase, EC 2.7.1.17
   ATP + D-Xylulose -> ADP + H+ + D-Xylulose 5-phosphate  (cytosol)
   Genes: araB [b0063] or xylB [b3564]

192. Gamma-glutamyl-gamma aminobutyric acid dehydrogenase, EC 1.2.1.-
   Gamma-glutamyl-gamma-butyraldehyde + H2O + NADP+ <-> Gamma-glutamyl-gamma aminobutyric acid + 2 H+ + NADPH  (cytosol)
   Genes: puuC [b1300]

193. Gamma-glutamyl-gamma-aminobutyric acid hydrolase, EC 3.5.1.94
   Gamma-glutamyl-gamma aminobutyric acid + H2O -> 4-Aminobutanoate + L-Glutamate  (cytosol)
   Genes: puuD [b1298]

194. Gamma glutamyl putrescine synthase, EC 6.3.1.11
   ATP + L-Glutamate + Putrescine -> ADP + Gamma-glutamyl-putrescine + H+ + Phosphate  (cytosol)
   Genes: puuA [b1297]

195. Gamma glutamyl putrescine oxidase
   Gamma-glutamyl-putrescine + H2O + O2 -> Gamma-glutamyl-gamma-butyraldehyde + Hydrogen peroxide + Ammonium  (cytosol)
   Genes: puuB [b1301]

Genes: ghrB, mhpA, lyxK, paaJ, idnO, kdsD, gutQ, amyA, malS, bglA, atoD, atoA, acs, murQ, nanA, rihC, nagA, frmA, feaB, puuC, aldB, alsK, rpiB, allC, alsE, uxaA, malQ, nanE, nanK, araA, ulaG, hcaE, hcaF, hcaC, hcaD, rihB, rihA, ygeX, chbF, dgoK, kdgK, dgoA, paaF, dhaK, dhaL, dhaM, ptsH, ptsI, hcaB, mhpB, nfsB, dkgB, dkgA, yiaK, deoC, fumB, ybiV, fucI, fucK, ygbL, fucA, frc, fruK, frlB, frlC, frlD, suhB, aphA, gpsA, nagB, agp, garD, lgoD, dgoD, wcaK, galK, galM, melA, puuD, puuB, puuA, maa, garL, gudX, gudD, gatD, gldA, glcD, glcF, glcE, glpK, idnK, gntK, uxaC, paaH, mak, mhpC, mhpE, hyi, ghrA, idnD, ulaD, sgbH, lacZ, bglX, aldA, fucO, rhaA, mtlD, dmlA, manA, uxuB, mngB, prpD, prpB, prpC, acnB, malZ, malP, scpB, scpA, uxuA, pflA, pflB, grcA, tdcE, mhpD, oxc, paaZ, paaG, paaA, paaB, paaC, paaD, paaE, paaK, pfkA, gph, yqaB, pgm, appA, cpsG, tdcD, scpC, yhfW, deoB, pta, phnN, rbsK, araB, ulaF, sgbE, araD, rhaB, rhaD, srlD, uxaB, ttdA, ttdB, tauD, kbaZ, kbaY, gatZ, gatY, treC, otsB, otsA, treF, treA, glxR, garR, ushA, galE, galT, allD, ulaE, xylA, xylB

Subsystem: Alternate Carbon Metabolism